KDO2-Lipid A biosynthesis in Escherichia coli K-12
Subsystem of Escherichia coli K12 SEED model (migp11/consistency-analysis), a genome-scale metabolic model of Escherichia coli K-12. It holds 15 reactions and 15 genes.

reaction | equation | compartment | EC | gene rule | PMID
rxn06729: (R)-3-Hydroxytetradecanoly-[acyl-carrier-protein]:UDP-N-acetyl- | UDP-N-acetylglucosamine + HMA → UDP-3-O-(beta-hydroxymyristoyl)-N-acetylglucosamine + ACP | cytosol | 2.3.1.129 | peg.181 | -
rxn03146: UDP-3-O-acetylglucosamine deacetylase | H2O + UDP-3-O-(beta-hydroxymyristoyl)-N-acetylglucosamine ⇌ Acetate + UDP-3-O-(beta-hydroxymyristoyl)-D-glucosamine | cytosol | 3.5.1.- | peg.97 | -
rxn06723: UDP-3-O-(3-hydroxymyristoyl)glucosamine acyltransferase | UDP-3-O-(beta-hydroxymyristoyl)-D-glucosamine + HMA → H+ + UDP-2,3-bis(3-hydroxytetradecanoyl)glucosamine + ACP | cytosol | 2.3.1.- | peg.179 | -
rxn03159: UDP-2,3-bis(3-hydroxytetradecanoyl)-beta-D-glucosamine:2,3-bis-(3- | UDP-2,3-bis(3-hydroxytetradecanoyl)glucosamine + Lipid X ⇌ UDP + Lipid A disaccharide | cytosol | 2.4.1.182 | peg.182 | -
rxn03181: ATP:2,3,2',3'-tetrakis(3-hydroxytetradecanoyl)-D-glucosaminyl-beta- | ATP + Lipid A disaccharide ⇌ ADP + Lipid IV(A) | cytosol | 2.7.1.130 | peg.900 | -
rxn03182: 3-deoxy-D-manno-octulosonic acid transferase | CMP-KDO + Lipid IV(A) ⇌ CMP + KDO-lipid IV(A) | cytosol | 2.-.-.- | peg.3569 | -
rxn03439: 3-deoxy-D-manno-octulosonic acid transferase | CMP-KDO + KDO-lipid IV(A) ⇌ CMP + kdo2-lipid iva | cytosol | 2.-.-.- | peg.3569 | -
rxn06865: Endotoxin Synthesis (lauroyl transferase) | kdo2-lipid iva + Dodecanoyl-ACP → KDO(2)-lipid_IV(A) with laurate_C96H172N2O38P2 + ACP | cytosol | 2.3.1.- | (peg.1039) or (peg.2351) | -
rxn06848: Endotoxin Synthesis (myristoyl transferase) | KDO(2)-lipid_IV(A) with laurate_C96H172N2O38P2 + Myristoyl-ACP → kdo2-lipid a + ACP | cytosol | 2.3.1.- | peg.1839 | -
rxn03130: UDP-2,3-bis(3-hydroxytetradecanoyl)glucosamine diphosphatase | H2O + UDP-2,3-bis(3-hydroxytetradecanoyl)glucosamine → UMP + Lipid X | cytosol | 3.6.1.- | peg.521 | -
rxn02331: 2-Dehydro-3-deoxy-D-octonate-8-phosphate | H2O + Phosphoenolpyruvate + D-Arabinose5-phosphate → Phosphate + H+ + 3-Deoxy-D-manno-octulosonate8-phosphate | cytosol | 2.5.1.55 | peg.1201 | -
rxn02404: 3-Deoxy-D-manno-octulosonate-8-phosphate 8-phosphohydrolase | H2O + 3-Deoxy-D-manno-octulosonate8-phosphate → Phosphate + H+ + KDO | cytosol | 3.1.3.45 | peg.3141 | -
rxn02405: CTP:3-deoxy-D-manno-octulosonate cytidylyltransferase | CTP + KDO → PPi + CMP-KDO | cytosol | 2.7.7.38 | peg.903 | -
rxn00295: UDP-N-acetyl-D-glucosamine 4-epimerase | UDP-N-acetylglucosamine ⇌ UDP-N-acetyl-D-galactosamine | cytosol | 5.1.3.7 | peg.745 | -
rxn01117: D-Arabinose-5-phosphate ketol-isomerase | D-Arabinose5-phosphate ⇌ D-Ribulose5-phosphate | cytosol | 5.3.1.13 | peg.3140 | -